De Novo Triacylglycerol Biosynthesis TG(21:0/i-22:0/a-15:0) (SMP0035966, PW036868)

Organism: Homo sapiens
Category: Metabolite Pathway / Metabolic

Summary
A triglyceride (TG, triacylglycerol, TAG, or triacylglyceride) is an ester derived from glycerol and three fatty acids. Triglycerides are the main constituents of body fat in humans and other animals, as well as vegetable fat. They are also present in the blood to enable the bidirectional transference of adipose fat and blood glucose from the liver, and are a major component of human skin oils. (Wikipedia) De novo biosynthesis of triglycerides is also known as the phosphatidic acid pathway, and it is mainly associated with the liver and adipose tissue. All membrane-localized enzymes are coloured dark green in the image. First, dihydroxyacetone phosphate (or glycerone phosphate) from glycolysis is used by the cytosolic enzyme glycerol-3-phosphate dehydrogenase [NAD(+)] to synthesize sn-glycerol 3-phosphate. Second, the mitochondrial outer membrane enzyme glycerol-3-phosphate acyltransferase esterifies an acyl-group to the sn-1 position of sn-glycerol 3-phosphate to form 1-acyl-sn-glycerol 3-phosphate (lysophosphatidic acid or LPA). The next three steps are localized to the endoplasmic reticulum membrane. The enzyme 1-acyl-sn-glycerol-3-phosphate acyltransferase converts LPA into phosphatidic acid (1,2-diacyl-sn-glycerol 3-phosphate) by esterifying an acyl-group to the sn-2 position of the glycerol backbone. Next, magnesium-dependent phosphatidate phosphatase catalyzes the conversion of phosphatidic acid into diacylglycerol. Last, the enzyme diacylglycerol O-acyltransferase synthesizes triacylglycerol from diacylglycerol and a fatty acyl-CoA.

Reactions and transport
1. NADH + Dihydroxyacetone phosphate + Hydrogen Ion => NAD + Glycerol 3-phosphate; enzyme: Glycerol-3-phosphate dehydrogenase [NAD(+)], cytoplasmic (GPD1)
2. Heneicosanoyl-CoA + Glycerol 3-phosphate => Coenzyme A + LPA(21:0/0:0); enzyme: Glycerol-3-phosphate acyltransferase 1, mitochondrial (GPAM)
3. LPA(21:0/0:0) + Isodocosanoyl-CoA => Coenzyme A + PA(21:0/i-22:0); enzyme: 1-acyl-sn-glycerol-3-phosphate acyltransferase alpha (AGPAT1)
4. Water + PA(21:0/i-22:0) => DG(21:0/i-22:0/0:0) + Phosphate; enzyme: Phosphatidate phosphatase LPIN1 (LPIN1)
5. Anteisopentadecanoyl-CoA + DG(21:0/i-22:0/0:0) => Coenzyme A + TG(21:0/i-22:0/a-15:0); enzyme: Diacylglycerol O-acyltransferase 1 (DGAT1)

Linked pathways
Glycolysis via Dihydroxyacetone phosphate

Proteins
Glycerol-3-phosphate acyltransferase 1, mitochondrial (GPAM, Q9HCL2); Glycerol-3-phosphate dehydrogenase [NAD(+)], cytoplasmic (GPD1, P21695); 1-acyl-sn-glycerol-3-phosphate acyltransferase alpha (AGPAT1, Q99943); Diacylglycerol O-acyltransferase 1 (DGAT1, O75907); Phosphatidate phosphatase LPIN1 (LPIN1, Q14693)

Metabolites
Anteisopentadecanoyl-CoA; Coenzyme A; DG(21:0/i-22:0/0:0); Dihydroxyacetone phosphate; Glycerol 3-phosphate; Heneicosanoyl-CoA; Hydrogen Ion; Isodocosanoyl-CoA; LPA(21:0/0:0); NAD; NADH; PA(21:0/i-22:0); Phosphate; TG(21:0/i-22:0/a-15:0); Water

References
PMID 18238778, PMID 21873652, PMID 16214399, PMID 8944226, PMID 24549054, PMID 7772607, PMID 14702039, PMID 17974005